Alternate Carbon and Nitrogen source, Amines and Polyamines Metabolism in an organism or community that the file does not name
Subsystem of SRR9274794.asm1 (Gibbons-Lab/2021_microbiome_course_data), a genome-scale metabolic model of an organism or community that the file does not name. It holds 12 reactions and 1 gene.
The model file names no subsystems; reactions are grouped by the subsystem or pathway that their identifiers have in BiGG, VMH, KEGG or MetaCyc, so a group may be only a fragment of its pathway.

1. Betaine-aldehyde dehydrogenase, EC 1.2.1.8
   Betaine aldehyde + H2O + NADP+ → Glycine betaine + 2 H+ + NADPH  (cytosol)

2. CHOLINE-SULFATASE-RXN, EC 3.1.6.6
   Choline sulfate + H2O → Choline + H+ + Sulfate  (cytosol)

3. Creatinase
   Creatine cytosol + H2O → Sarcosine + Urea  (cytosol)

4. Sarcosine oxidase  tetrahydrofolate dependent
   O2 + Sarcosine + 5,6,7,8-Tetrahydrofolate → Glycine + Hydrogen peroxide + 5,10-Methylenetetrahydrofolate  (cytosol)

5. Carnitine 3 dehydrogenase
   L-Carnitine + NAD+ → 3 dehydrocarnitine + H+ + NADH  (cytosol)

6. 3 oxoacid CoA transferase  Succinyl CoA dehydrocarnitine
   3 dehydrocarnitine + Succinyl-CoA → 3 dehydrocarnitine coenzyme A + Succinate  (cytosol)

7. Glycine betaine CoA C acetyltransferase
   CoA + 3 dehydrocarnitine coenzyme A ⇌ Acetyl-CoA + Glycine betaine coenzyme A  (cytosol)

8. Glycine betaine CoA thioesterase
   Glycine betaine coenzyme A + H2O → CoA + Glycine betaine + H+  (cytosol)

9. Creatinine iminohydrolase
   Creatinine + H2O + H+ → N Methylhydantoin + Ammonium  (cytosol)
   Genes: k141_13_39

10. N methylhydantoinase  ATP hydrolysing
   ATP + 2 H2O + N Methylhydantoin → N Carbamoylsarcosine + ADP + 2 H+ + Phosphate  (cytosol)

11. N carbamoylsarcosine amidohydrolase
   N Carbamoylsarcosine + H2O + 2 H+ → CO2 + Ammonium + Sarcosine  (cytosol)

12. Gamma glutamyl gamma aminobutyric acid dehydrogenase
   Gamma-glutamyl-gamma-butyraldehyde + H2O + NAD+ ⇌ Gamma-glutamyl-gamma aminobutyric acid + 2 H+ + NADH  (cytosol)